Phosphatidylethanolamine Biosynthesis PE(24:0/18:1(11Z)) (SMP0150892, PW152561)

Organism: Bos taurus
Category: Metabolite Pathway / Metabolic
Propagated by homology from SMP0015844

Reactions among these elements:
1. Ethanolamine + Adenosine triphosphate => O-Phosphoethanolamine + Adenosine diphosphate + Hydrogen Ion; enzyme: Choline/ethanolamine kinase
2. Cytidine triphosphate + O-Phosphoethanolamine => Pyrophosphate + CDP-ethanolamine; enzyme: Ethanolamine-phosphate cytidylyltransferase (PCYT2)
3. CDP-ethanolamine + DG(24:0/18:1(11Z)/0:0) => Cytidine monophosphate + PE(24:0/18:1(11Z)); enzyme: Choline/ethanolaminephosphotransferase
4. PC(24:0/18:1(11Z)) + L-Serine => Choline + PS(24:0/18:1(11Z)); enzyme: Phosphatidylserine synthase
5. PS(24:0/18:1(11Z)) => PE(24:0/18:1(11Z)) + Carbon dioxide; enzyme: Phosphatidylserine decarboxylase

Proteins:
Ethanolamine-phosphate cytidylyltransferase (PCYT2, Q5EA75)

Metabolites:
Adenosine diphosphate; Adenosine triphosphate; Carbon dioxide; CDP-ethanolamine; Choline; Cytidine monophosphate; Cytidine triphosphate; DG(24:0/18:1(11Z)/0:0); Ethanolamine; Hydrogen Ion; L-Serine; O-Phosphoethanolamine; PC(24:0/18:1(11Z)); PE(24:0/18:1(11Z)); Phosphatidylcholine; PS(24:0/18:1(11Z)); Pyrophosphate

Description:
Phosphatidylethanolamines (PE) are a class of phospholipids that incorporate a phosphoric acid headgroup into a diacylglycerol backbone. They are the second most abundant phospholipid in eukaryotic cell membranes, and contrary to phosphatidylcholine, it is concentrated with phosphatidylserine in the cell membrane's inner leaflet. In Homo sapiens, there exist two phosphatidylethanolamine biosynthesis pathways. In the visualization, all enzymes that are dark green in colour are membrane-localized. The first pathway synthesizes phosphatidylethanolamine from ethanolamine via the Kennedy pathway. First, the cytosol-localized enzyme choline/ethanolamine kinase catalyzes the conversion of choline into phosphocholine. Second, choline-phosphate cytidylyltransferase, localized to the endoplasmic reticulum membrane, catalyzes the conversion of phosphocholine to CDP-choline. Last, choline/ethanolaminephosphotransferase catalyzes phosphatidylcholine biosynthesis from CDP-choline. It requires either magnesium or manganese ions as cofactors. Phosphatidylethanolamine is also synthesized from phosphatidylserine at the mitochondrial inner membrane by phosphatidylserine decarboxylase. Phosphatidylserine, itself, is synthesized using a base-exchange reaction with phosphatidylcholine. This reaction is catalyzed by phosphatidylserine synthase which is located in the endoplasmic reticulum membrane.

References:
PMID 19393038, PMID 16305752, PMID 6859873